Folate biosynthesis - Bartonella sp. WD16.2
KEGG pathway barw00790
Organism: Bartonella sp. WD16.2 (Prokaryotes > Bacteria > Alphaproteobacteria > Bartonella)
Derived from the reference map by orthology, which does not show that the pathway is active here.
Class: Metabolism > Metabolism of cofactors and vitamins

[Tetrahydrofolate biosynthesis, GTP => THF (module M00126, partly present)]
1) GTP => Formamidopyrimidine nucleoside triphosphate. GTP + H2O <=> Formamidopyrimidine nucleoside triphosphate (R00428, EC 3.5.4.16). Catalysed by GTP cyclohydrolase IA: BWD162_004980.
2) Formamidopyrimidine nucleoside triphosphate => 2,5-Diaminopyrimidine nucleoside triphosphate. Formamidopyrimidine nucleoside triphosphate + H2O <=> 2,5-Diaminopyrimidine nucleoside triphosphate + Formate (R05046, EC 3.5.4.16). Catalysed by GTP cyclohydrolase IA: BWD162_004980.
3) 2,5-Diaminopyrimidine nucleoside triphosphate <=> 2,5-Diamino-6-(5'-triphosphoryl-3',4'-trihydroxy-2'-oxopentyl)-amino-4-oxopyrimidine (R05048, EC 3.5.4.16). Catalysed by GTP cyclohydrolase IA: BWD162_004980.
4) 2,5-Diamino-6-(5'-triphosphoryl-3',4'-trihydroxy-2'-oxopentyl)-amino-4-oxopyrimidine => 7,8-Dihydroneopterin 3'-triphosphate. 7,8-Dihydroneopterin 3'-triphosphate + H2O <=> 2,5-Diamino-6-(5'-triphosphoryl-3',4'-trihydroxy-2'-oxopentyl)-amino-4-oxopyrimidine (R04639, EC 3.5.4.16). Catalysed by GTP cyclohydrolase IA: BWD162_004980.
5) 7,8-Dihydroneopterin 3'-triphosphate => Dihydroneopterin phosphate. Reaction R04638. No gene is listed for this step.
6) Dihydroneopterin phosphate => 7,8-Dihydroneopterin. Reaction R04621. No gene is listed for this step.
7) 7,8-Dihydroneopterin => 6-(Hydroxymethyl)-7,8-dihydropterin. Reaction R03504. No gene is listed for this step.
8) 6-(Hydroxymethyl)-7,8-dihydropterin => 6-Hydroxymethyl-7,8-dihydropterin diphosphate. Reaction R03503. No gene is listed for this step.
9) From the product of step 7: 6-(Hydroxymethyl)-7,8-dihydropterin => Dihydropteroate. Reaction R03066. No gene is listed for this step.
10) From the product of step 8: 6-Hydroxymethyl-7,8-dihydropterin diphosphate => Dihydropteroate. Reaction R03067. No gene is listed for this step.
11) Dihydropteroate => Dihydrofolate. ATP + Dihydropteroate + L-Glutamate <=> ADP + Orthophosphate + Dihydrofolate (R02237, EC 6.3.2.12, 6.3.2.17). Catalysed by dihydrofolate synthase / folylpolyglutamate synthase: BWD162_015070.
12) Dihydrofolate <=> Tetrahydrofolate. Tetrahydrofolate + NAD+ <=> Dihydrofolate + NADH + H+ (R00936, EC 1.5.1.3). Catalysed by dihydrofolate reductase: BWD162_009010. Alternatively: Tetrahydrofolate + NADP+ <=> Dihydrofolate + NADPH + H+ (R00939, EC 1.5.1.3). Catalysed by dihydrofolate reductase: BWD162_009010.

[Further reactions]
* GTP => 2,5-Diamino-6-(5-phospho-D-ribosylamino)pyrimidin-4(3H)-one. GTP + 4 H2O <=> Formate + 2,5-Diamino-6-(5-phospho-D-ribosylamino)pyrimidin-4(3H)-one + 2 Orthophosphate (R00425, EC 3.5.4.25). Catalysed by 3,4-dihydroxy 2-butanone 4-phosphate synthase / GTP cyclohydrolase II: BWD162_002490.
* Dihydrofolate <=> Folate. Dihydrofolate + NAD+ <=> Folate + NADH + H+ (R02235, EC 1.5.1.3). Catalysed by dihydrofolate reductase: BWD162_009010.
* Folate => Tetrahydrofolate. Tetrahydrofolate + 2 NAD+ <=> Folate + 2 NADH + 2 H+ (R00937, EC 1.5.1.3). Catalysed by dihydrofolate reductase: BWD162_009010.
* Tetrahydrofolate <=> THF-L-glutamate. ATP + Tetrahydrofolate + L-Glutamate <=> ADP + Orthophosphate + THF-L-glutamate (R00942, EC 6.3.2.17). Catalysed by dihydrofolate synthase / folylpolyglutamate synthase: BWD162_015070.
* Folate => Tetrahydrofolate. Tetrahydrofolate + 2 NADP+ <=> Folate + 2 NADPH + 2 H+ (R00940, EC 1.5.1.3). Catalysed by dihydrofolate reductase: BWD162_009010.
* Dihydrofolate <=> Folate. Dihydrofolate + NADP+ <=> Folate + NADPH + H+ (R02236, EC 1.5.1.3). Catalysed by dihydrofolate reductase: BWD162_009010.
* 7,8-Dihydrobiopterin => Tetrahydrobiopterin. Tetrahydrobiopterin + NADP+ <=> 7,8-Dihydrobiopterin + NADPH + H+ (R11765, EC 1.5.1.3). Catalysed by dihydrofolate reductase: BWD162_009010.
* THF-polyglutamate <=> THF-polyglutamate. ATP + THF-polyglutamate(n) + L-Glutamate <=> ADP + Orthophosphate + THF-polyglutamate(n+1) (R04241, EC 6.3.2.17). Catalysed by dihydrofolate synthase / folylpolyglutamate synthase: BWD162_015070.
